Parabacteroides distasonis ATCC 8503 (maitevs/proyecto_redes): Vitamins and Cofactor Biosynthesis
Organism: Parabacteroides distasonis ATCC 8503
6 reactions and 6 genes.
The model file names no subsystems; reactions are grouped by the subsystem or pathway that their identifiers have in BiGG, VMH, KEGG or MetaCyc, so a group may be only a fragment of its pathway.

1. Adenosylcobinamide-phosphate synthase, EC 6.3.1.10
   Adenosyl-cobyric acid + D-1-Aminopropan-2-ol O-phosphate + ATP-energy => Adenosyl cobinamide phosphate + ADP + H+ + phosphate  (cytosol)
   Genes: 435591_13_3903_33_peg

2. Precorrin-5 C1-methyltransferase, EC 2.1.1.-
   S-Adenosyl-L-methionine + Cobalt-precorrin 5 + H2O => Acetaldehyde + S-Adenosyl-L-homocysteine + Cobalt-precorrin 6 + H+  (cytosol)
   Genes: 435591_18_peg_1097

3. Precorrin-6Y C5,15-methyltransferase (decarboxylating), EC 2.1.1.132
   2 S-Adenosyl-L-methionine + Cobalt-dihydro-precorrin 6 => 2 S-Adenosyl-L-homocysteine + CO2 + Cobalt-precorrin 8 + H+  (cytosol)
   Genes: 435591_13_1055_21_17_peg

4. Precorrin-8X methylmutase, EC 5.4.99.60
   Cobalt-precorrin 8 <=> Cobyrinate  (cytosol)
   Genes: 435591_13_1056_9_24_peg

5. Cob(II)yrinate a,c-diamide synthase (glutamine-hydrolysing)
   2 ATP-energy + Cobyrinate + 2 L-glutamine + H2O => 2 ADP + Cob(II)yrinate a,c diamide + 2 L-glutamate + H+ + Diphosphate  (cytosol)
   Genes: 435591_13_794_27_peg

6. Cob(II)yrinic acid a,c-diamide reductase
   2 Cob(II)yrinate a,c diamide + NADH => 2 Cob(I)yrinate a,c diamide + H+ + NAD+  (cytosol)
   Genes: 435591_18_peg_765

Genes: 435591_13_3903_33_peg, 435591_18_peg_1097, 435591_13_1055_21_17_peg, 435591_13_1056_9_24_peg, 435591_13_794_27_peg, 435591_18_peg_765